Serotonin and melatonin biosynthesis in Homo sapiens
Subsystem of blankName (saracardoso/Metabolic_Models), a genome-scale metabolic model of Homo sapiens. It holds 13 reactions and 29 genes.

- O2 + tetrahydrobiopterin + tryptophan -> 4alpha-hydroxytetrahydrobiopterin + 5-hydroxy-L-tryptophan in the cytosol. MAR04537 (EC 1.14.16.4), encoded by TPH1 or TPH2. KEGG R07213; MetaNetX MNXR107187.
- 5-hydroxy-L-tryptophan + H+ -> CO2 + serotonin in the cytosol. MAR04545 (EC 4.1.1.28), encoded by DDC. PMID 11513473. Rhea 18534, 18533; KEGG R02701; MetaNetX MNXR107676, MNXR95078.
- acetyl-CoA + serotonin -> CoA + H+ + N-acetyl-serotonin in the cytosol. MAR04546 (EC 2.3.1.87), encoded by AANAT. KEGG R02911.
- N-acetyl-serotonin + SAM -> H+ + melatonin + SAH in the cytosol. MAR04547 (EC 2.1.1.4), encoded by ASMT. KEGG R03130.
- melatonin + O2 -> formyl-N-acetyl-5-methoxykynurenamine in the cytosol. MAR04550 (EC 1.13.11.52), encoded by IDO1 or IDO2. PMID 12044950, 12044950. KEGG R03628; MetaNetX MNXR101457, MNXR108308. Closed in the default model.
- hydroxide + melatonin -> melatonin radical in the cytosol. MAR04552, no gene assigned. PMID 12044950. Closed in the default model.
- H2O + O2 + serotonin -> 5-hydroxyindoleacetaldehyde + H+ + H2O2 + NH3 in the cytosol. MAR04558 (EC 1.4.3.4), encoded by MAOB or MAOA. KEGG R02908; MetaNetX MNXR95082.
- 5-hydroxyindoleacetaldehyde + H2O + NAD+ -> 5-hydroxyindoleacetate + 2 H+ + NADH in the cytosol. MAR04559 (EC 1.2.1.3), encoded by ALDH3A2 or ALDH2 or ALDH1B1 or ALDH9A1 or ALDH7A1. PMID 8155713, 8605195. KEGG R04903; MetaNetX MNXR109205, MNXR95081. Closed in the default model.
- 5-hydroxyindoleacetaldehyde + H2O + O2 -> 5-hydroxyindoleacetate + H+ + H2O2 in the cytosol. MAR04560 (EC 1.2.3.1), encoded by AOX1. PMID 11569919, 16143537. KEGG R04904; MetaNetX MNXR109206, MNXR95080.
- 5-hydroxyindoleacetaldehyde + H+ + NADPH <-> 5-hydroxytryptophol + NADP+ in the cytosol. MAR04561 (EC 1.1.1.1), encoded by ADHFE1 or ADH6 or ADH1A or ADH7 or ADH1B or ADH5 or ADH4 or ADH1C. PMID 10336614, 10336614, 10336614. MetaNetX MNXR103537.
- 5-hydroxytryptophol + SAM -> 5-methoxytryptophol + H+ + SAH in the cytosol. MAR04563 (EC 2.1.1.6), encoded by COMT or LRRC51 or TOMT. PMID 7743212, 11821057. MetaNetX MNXR103698.
- 6-hydroxymelatonin + H+ -> hydroxide + melatonin in the cytosol. MAR04548 (EC 1.14.14.1), encoded by CYP1B1 or CYP1A1 or CYP1A2. PMID 12044950. KEGG R03629; MetaNetX MNXR103669, MNXR108309. Closed in the default model.
- cyclic-3-hydroxymelatonin + H2O -> hydroxide + melatonin radical in the cytosol. MAR04553, no gene assigned. PMID 12044950. Closed in the default model.